One subsystem of Mpul_harm (saranicolesousa/S4WC), a genome-scale metabolic model of an organism or community that the file does not name: 12 reactions and 6 genes.
The model file names no subsystems; reactions are grouped by the subsystem or pathway that their identifiers have in BiGG, VMH, KEGG or MetaCyc, so a group may be only a fragment of its pathway.

reaction | equation | compartment | EC | gene rule | PMID
NAD+:glycine ADP-D-ribosyltransferase (dehydroalanine-producing) (2.4.2.60) | glycine zwitterion + NAD(1-) + L-cysteine zwitterion => ADP-5-ethyl-4-methylthiazole-2-carboxylate(3-) + 3 H2O + 2 H+ + nicotinamide + dehydroalanine | cytosol | 2.4.2.60 | - | -
nudix hydrolase | ADP-5-ethyl-4-methylthiazole-2-carboxylate(3-) + H2O => 2-(2-carboxy-4-methylthiazol-5-yl)ethyl phosphate + AMP(2-) + 2 H+ | cytosol | - | - | -
2-methyl-4-amino-5-hydroxymethylpyrimidine-diphosphate:2-(2-carboxy-4-methylthiazol-5-yl)ethyl phosphate 2-methyl-4-aminopyrimidine-5-methenyltransferase (2.5.1.3) | 2-(2-carboxy-4-methylthiazol-5-yl)ethyl phosphate + 4-amino-2-methyl-5-diphosphonatooxymethylpyrimidine(3-) + 2 H+ => CO2 + diphosphate(3-) + thiamine(+) monophosphate(2-) | cytosol | 2.5.1.3 | QBM89324.1 | -
thiamin monophosphate phosphohydrolase (3.1.3.1|3.1.3.2|3.1.3.100) | H2O + thiamine(+) monophosphate(2-) => phosphate + thiamine(1+) | cytosol | 3.1.3.1, 3.1.3.2, 3.1.3.100 | QBM88928.1 or QBM87284.1 | -
ATP:thiamine diphosphotransferase (2.7.6.2) | ATP(4-) + thiamine(1+) => AMP(2-) + H+ + thiamine(+) diphosphate(3-) | cytosol | 2.7.6.2 | QBM89221.1 or QBM89699.1 | -
ATP:thiamine-diphosphate phosphotransferase (2.7.4.15|2.7.6.2) | ATP(4-) + thiamine(+) diphosphate(3-) => ADP(3-) + thiamine(+) triphosphate(4-) | cytosol | 2.7.4.15, 2.7.6.2 | QBM89221.1 or QBM89699.1 | -
Thiamin hydrolase (3.5.99.2) | H2O + thiamine(1+) => 4-amino-5-hydroxymethyl-2-methylpyrimidine + 5-(2-hydroxyethyl)-4-methylthiazole + H+ | cytosol | 3.5.99.2 | QBM88670.1 | -
ATP:4-amino-5-hydroxymethyl-2-methylpyrimidine 5-phosphotransferase (2.7.1.49) | 4-amino-5-hydroxymethyl-2-methylpyrimidine + ATP(4-) => 4-amino-2-methyl-5-phosphonatooxymethylpyrimidine(2-) + ADP(3-) + H+ | cytosol | 2.7.1.49 | QBM88670.1 | -
ATP:4-amino-2-methyl-5-phosphomethylpyrimidine phosphotransferase (2.7.4.7) | 4-amino-2-methyl-5-phosphonatooxymethylpyrimidine(2-) + ATP(4-) => 4-amino-2-methyl-5-diphosphonatooxymethylpyrimidine(3-) + ADP(3-) | cytosol | 2.7.4.7 | QBM88670.1 | -
2-methyl-4-amino-5-hydroxymethylpyrimidine-diphosphate:4-methyl-5-(2-phosphoethyl)-thiazole 2-methyl-4-aminopyridine-5-methenyltransferase (2.5.1.3) | 4-amino-2-methyl-5-diphosphonatooxymethylpyrimidine(3-) + 4-methyl-5-(2-phosphonatooxyethyl)thiazole(2-) + H+ => diphosphate(3-) + thiamine(+) monophosphate(2-) | cytosol | 2.5.1.3 | QBM89324.1 | -
ATP:4-methyl-5-(2-hydroxyethyl)-thiazole 2-phosphotransferase (2.7.1.50) | 5-(2-hydroxyethyl)-4-methylthiazole + ATP(4-) => 4-methyl-5-(2-phosphonatooxyethyl)thiazole(2-) + ADP(3-) + H+ | cytosol | 2.7.1.50 | QBM89324.1 | -
incomplete | L-histidine zwitterion + pyridoxal 5'-phosphate(2-) => 4-amino-2-methyl-5-phosphonatooxymethylpyrimidine(2-) | cytosol | - | - | -

Genes: QBM89324.1, QBM88670.1, QBM89221.1, QBM89699.1, QBM88928.1, QBM87284.1

Subsystem: Thiamine metabolism